Peptidoglycan biosynthesis in Lactiplantibacillus plantarum WCFS1
Subsystem of GramPositive.modeltemplate (Tjmoutinho/Lactobacillus), a genome-scale metabolic model of Lactiplantibacillus plantarum WCFS1. It holds 6 reactions and 4 genes.
The model file names no subsystems; reactions are grouped by the subsystem or pathway that their identifiers have in BiGG, VMH, KEGG or MetaCyc, so a group may be only a fragment of its pathway.

- ATP + L-Lysine + UDP-N-acetylmuramoyl-L-alanyl-D-glutamate ⇌ ADP + Phosphate + H+ + UDP-N-acetylmuramoyl-L-alanyl-D-glutamyl-L-lysine in the cytosol. UDP-N-acetylmuramoyl-L-alanyl-D-glutamate:L-lysine gamma-ligase (ADP-forming) (EC 6.3.2.7), encoded by 220668_._9_._peg_._1322.
- H2O + Bactoprenyl diphosphate → Phosphate + 2 H+ + Undecaprenylphosphate in the cytosol. Undecaprenyl-diphosphate phosphohydrolase (EC 3.6.1.27), encoded by 220668_._9_._peg_._2837.
- Undecaprenylphosphate + UDPMurAc(oyl-L-Ala-D-gamma-Glu-L-Lys-D-Ala-D-Ala) ⇌ UMP + MurAc(oyl-L-Ala-D-gamma-Glu-L-Lys-D-Ala-D-Ala)-diphospho- undecaprenol in the cytosol. UDPMurAc(oyl-L-Ala-D-gamma-Glu-L-Lys-D-Ala-D-Ala):undecaprenyl-phosphate phospho-N-acetylmuramoyl-pentapeptide-transferase (EC 2.7.8.13), encoded by 220668_._9_._peg_._1858.
- Undecaprenylphosphate + UDP-N-acetylmuramoyl-L-alanyl-D-glutamyl-6-carboxy-L-lysyl-D-alanyl- D-alanine ⇌ UMP + Undecaprenyl-diphospho-N-acetylmuramoyl-L-alanyl-D-glutamyl-meso-2-6-diaminopimeloyl-D-alanyl-D-alanine in the cytosol. UDP-N-acetylmuramoyl-L-alanyl-gamma-D-glutamyl-meso-2,6-diaminopimeloyl-D-alanyl-D-alanine:undecaprenyl-phosphate phospho-N-acetylmuramoyl-pentapeptide-transferase (EC 2.7.8.13), encoded by 220668_._9_._peg_._1858.
- UDP-N-acetylglucosamine + Undecaprenyl-diphospho-N-acetylmuramoyl-L-alanyl-D-glutamyl-meso-2-6-diaminopimeloyl-D-alanyl-D-alanine ⇌ UDP + Undecaprenyl-diphospho-N-acetylmuramoyl--N-acetylglucosamine-L-ala-D-glu-meso-2-6-diaminopimeloyl-D-ala-D-ala in the cytosol. UDP-N-acetyl-D-glucosamine:undecaprenyl-diphospho-N-acetylmuramoyl-L-alanyl-gamma-D-glutamyl-meso-2,6-diaminopimeloyl-D-alanyl-D-alanine 4-beta-N-acetylglucosaminlytransferase (EC 2.4.1.227), encoded by 220668_._9_._peg_._1856.
- UDP-N-acetylglucosamine + MurAc(oyl-L-Ala-D-gamma-Glu-L-Lys-D-Ala-D-Ala)-diphospho- undecaprenol ⇌ UDP + Undecaprenyl-diphospho-N-acetylmuramoyl-(N-acetylglucosamine)-L-alanyl-gamma-D-glutamyl-L-lysyl-D-alanyl-D-alanine in the cytosol. UDP-N-acetyl-D-glucosamine:N-acetyl-alpha-D-muramyl(oyl-L-Ala-gamma-D-Glu-L-Lys-D-Ala-D-Ala)-diphosphoundecaprenol 4-beta-N-acetylglucosaminlytransferase (EC 2.4.1.227), encoded by 220668_._9_._peg_._1856.

Genes: 220668_._9_._peg_._1856, 220668_._9_._peg_._1858, 220668_._9_._peg_._1322, 220668_._9_._peg_._2837